One subsystem of Lactobacillus acidophilus (jmcamza/biotech-strains-gems), a genome-scale metabolic model of Lactobacillus acidophilus: 3 reactions.
The model file names no subsystems; reactions are grouped by the subsystem or pathway that their identifiers have in BiGG, VMH, KEGG or MetaCyc, so a group may be only a fragment of its pathway.

reaction | equation | compartment | EC | gene rule | PMID
Murein lytic transglycosylase (murein4p3p) (periplasm) | Two linked disacharide tetrapeptide and tripeptide murein units (uncrosslinked, middle of chain) -> N-Acetyl-D-glucosamine(anhydrous)N-Acetylmuramyl-tripeptide + N-Acetyl-D-glucosamine(anhydrous)N-Acetylmuramyl-tetrapeptide | periplasm | - | - | -
N-Acetyl-D-glucosamine(anhydrous)N-Acetylmuramyl-tripeptide amidase (periplasm) | N-Acetyl-D-glucosamine(anhydrous)N-Acetylmuramyl-tripeptide + H2O -> L-alanine-D-glutamate-meso-2,6-diaminoheptanedioate + N-Acetyl-D-glucosamine(anhydrous)N-Acetylmuramic acid | periplasm | - | - | -
N-Acetyl-D-glucosamine(anhydrous)N-Acetylmuramyl-tetrapeptide amidase (periplasm) | N-Acetyl-D-glucosamine(anhydrous)N-Acetylmuramyl-tetrapeptide + H2O -> L-alanine-D-glutamate-meso-2,6-diaminoheptanedioate-D-alanine + N-Acetyl-D-glucosamine(anhydrous)N-Acetylmuramic acid | periplasm | - | - | -

Subsystem: Murein Recycling